Cardiolipin Biosynthesis CL(16:0/22:5(7Z,10Z,13Z,16Z,19Z)/18:1(9Z)/18:0) (SMP0282356)

Organism: Mus musculus
Category: Metabolite Pathway / Metabolic

Description:
Cardiolipin (CL) is an important component of the inner mitochondrial membrane where it constitutes about 20% of the total lipid composition. It is essential for the optimal function of numerous enzymes that are involved in mitochondrial energy metabolism (Wikipedia). Cardiolipin biosynthesis occurs mainly in the mitochondria, but there also exists an alternative synthesis route for CDP-diacylglycerol that takes place in the endoplasmic reticulum. This second route may supplement this pathway. All membrane-localized enzymes are coloured dark green in the image. First, dihydroxyacetone phosphate (or glycerone phosphate) from glycolysis is used by the cytosolic enzyme glycerol-3-phosphate dehydrogenase [NAD(+)] to synthesize sn-glycerol 3-phosphate. Second, the mitochondrial outer membrane enzyme glycerol-3-phosphate acyltransferase esterifies an acyl-group to the sn-1 position of sn-glycerol 3-phosphate to form 1-acyl-sn-glycerol 3-phosphate (lysophosphatidic acid or LPA). Third, the enzyme 1-acyl-sn-glycerol-3-phosphate acyltransferase converts LPA into phosphatidic acid (PA or 1,2-diacyl-sn-glycerol 3-phosphate) by esterifying an acyl-group to the sn-2 position of the glycerol backbone. PA is then transferred to the inner mitochondrial membrane to continue cardiolipin synthesis. Fourth, magnesium-dependent phosphatidate cytidylyltransferase catalyzes the conversion of PA into CDP-diacylglycerol. Fifth, CDP-diacylglycerol--glycerol-3-phosphate 3-phosphatidyltransferase synthesizes phosphatidylglycerophosphate (PGP). Sixth, phosphatidylglycerophosphatase and protein-tyrosine phosphatase dephosphorylates PGP to form phosphatidylglycerol (PG). Last, cardiolipin synthase catalyzes the synthesis of cardiolipin by transferring a phosphatidyl group from a second CDP-diacylglycerol to PG. It requires a divalent metal cation cofactor.

References:
PMID 3027100, PMID 3755721, PMID 3015943, PMID 1721057, PMID 16682971, PMID 16141072